722438.5 (emmamglass/Bacterial_Pathogens_GENRE_Database): genome-scale metabolic model of Mycoplasmoides pneumoniae FH
File 722438.5.sbml in the GitHub repository emmamglass/Bacterial_Pathogens_GENRE_Database.

The model has 556 reactions, 627 metabolites and 202 genes. Metabolites by compartment: cytosol 581, extracellular 46.
The model file names no subsystems; reactions are grouped by the subsystem or pathway that their identifiers have in BiGG, VMH, KEGG or MetaCyc, so a group may be only a fragment of its pathway.

Subsystems (reactions, genes):
- Reactions with no subsystem: 111, 35
- Pyrimidine metabolism: 49, 31
- Purine metabolism: 48, 33
- Exchange and demand reactions: 47, 0
- Transport: 41, 0
- Aminoacyl-tRNA biosynthesis: 21, 25
- Glycolysis / Gluconeogenesis: 18, 16
- One carbon pool by folate: 10, 6
- Nicotinate and nicotinamide metabolism: 10, 9
- Arginine and proline metabolism: 8, 7
- Drug metabolism - other enzymes: 8, 5
- Fatty acid elongation: 7, 1
- Glycerolipid metabolism: 7, 6
- Fructose and mannose metabolism: 7, 10
- Pentose phosphate pathway: 7, 5
- Galactose metabolism: 7, 4
- Glycerophospholipid metabolism: 6, 5
- Phenylalanine metabolism: 5, 4
- Methane metabolism: 5, 6
- Glycine, serine and threonine metabolism: 5, 5
- Selenocompound metabolism: 5, 8
- Histidine metabolism: 5, 0
- Valine, leucine and isoleucine degradation: 4, 1
- Riboflavin metabolism: 4, 5
- Propanoate metabolism: 4, 3
- Cysteine and methionine metabolism: 4, 3
- Porphyrin and chlorophyll metabolism: 4, 3
- Pentose and glucuronate interconversions: 4, 4
- Pyruvate metabolism: 4, 3
- Glutathione metabolism: 4, 2
- Chloroalkane and chloroalkene degradation: 3, 2
- Drug metabolism - cytochrome P450: 3, 1
- Ubiquinone and other terpenoid-quinone biosynthesis: 3, 2
- Thiamine metabolism: 3, 3
- Starch and sucrose metabolism: 3, 2
- Alanine, aspartate and glutamate metabolism: 3, 1
- Steroid biosynthesis: 3, 0
- Fatty Acid Degradation: 2, 2
- Carbon fixation in photosynthetic organisms: 2, 2
- Naphthalene degradation: 2, 1
- Taurine and hypotaurine metabolism: 2, 2
- Phenylalanine, tyrosine and tryptophan biosynthesis: 2, 2
- Nitrogen metabolism: 2, 3
- Vitamin B6 metabolism: 2, 1
- Aminobenzoate degradation: 2, 2
- Lipoic acid metabolism: 2, 1
- Folate biosynthesis: 2, 0
- Inositol phosphate metabolism: 2, 0
- archaetidylserine and archaetidylethanolamine biosynthesis: 2, 0
- Cyanoamino acid metabolism: 2, 0
- phosphatidylcholine biosynthesis VI: 2, 0
- yersiniabactin biosynthesis: 2, 0
- beta-Alanine metabolism: 1, 1
- unsaturated, even numbered fatty acid beta-oxidation: 1, 1
- Metabolism of xenobiotics by cytochrome P450: 1, 1
- Tyrosine metabolism: 1, 1
- Retinol metabolism: 1, 1
- pyruvate fermentation to acetate and lactate I: 1, 4
- Glyoxylate and dicarboxylate metabolism: 1, 1
- superpathway of cytosolic glycolysis (plants), pyruvate dehydrogenase and TCA cycle: 1, 1
- glycerol degradation V: 1, 1
- Ascorbate and aldarate metabolism: 1, 3
- molybdenum cofactor biosynthesis: 1, 2
- N-Glycan biosynthesis: 1, 1
- Sulfur metabolism: 1, 2
- Biosynthesis of ansamycins: 1, 1
- Lysine biosynthesis: 1, 1
- Peptidoglycan biosynthesis: 1, 1
- Citrate cycle (TCA cycle): 1, 1
- Sphingolipid metabolism: 1, 1
- Terpenoid backbone biosynthesis: 1, 1
- Pantothenate and CoA biosynthesis: 1, 1
- Styrene degradation: 1, 1
- Tryptophan metabolism: 1, 1
- nitrite-dependent anaerobic methane oxidation: 1, 0
- superpathway of coenzyme A biosynthesis III (mammals): 1, 0
- 4-aminophenol degradation: 1, 0
- superpathway of L-aspartate and L-asparagine biosynthesis: 1, 0
- lovastatin biosynthesis: 1, 0
- nitrogen fixation II (flavodoxin): 1, 0
- hydrogen production I: 1, 0
- iron reduction and absorption: 1, 0
- nitrogen fixation I (ferredoxin): 1, 0
- superpathway of histidine, purine, and pyrimidine biosynthesis: 1, 0
- L-phenylalanine degradation III: 1, 0
- L-tyrosine degradation III: 1, 0
- 6'-dechloromelleolide F biosynthesis: 1, 0
- trichloroethene degradation: 1, 0

Biomass reaction Biomass Reaction: 0.4 Protein biosynthesis + 0.15 RNA transcription + 0.05 DNA replication + 0.05 Lipid + 0.2 Cofactor Pool + 20 H2O + 20 ATP => Biomass + 20 ADP + 20 Phosphate